A KEGG organism pathway
Organism: Streptococcus pyogenes A20 (serotype M1) (Prokaryotes > Bacteria > Bacilli > Streptococcus)
The steps and any description are KEGG's general ones. This genome's genes are matched to them by orthology.

## Reaction sequence 1
1) D-Fructose 6-phosphate => D-Glucosamine 6-phosphate. L-Glutamine + D-Fructose 6-phosphate <=> L-Glutamate + D-Glucosamine 6-phosphate (R00768, EC 2.6.1.16). Catalysed by glutamine---fructose-6-phosphate transaminase (isomerizing): glmS (A20_1020c).
2) D-Glucosamine 6-phosphate => alpha-D-Glucosamine 1-phosphate. alpha-D-Glucosamine 1-phosphate <=> D-Glucosamine 6-phosphate (R02060, EC 5.4.2.10). Catalysed by phosphoglucosamine mutase: glmM (A20_0804).
3) alpha-D-Glucosamine 1-phosphate => N-Acetyl-alpha-D-glucosamine 1-phosphate. Acetyl-CoA + alpha-D-Glucosamine 1-phosphate <=> CoA + N-Acetyl-alpha-D-glucosamine 1-phosphate (R05332, EC 2.3.1.157). Catalysed by bifunctional UDP-N-acetylglucosamine pyrophosphorylase / glucosamine-1-phosphate N-acetyltransferase: glmU (A20_0415).
4) N-Acetyl-alpha-D-glucosamine 1-phosphate => UDP-N-acetyl-alpha-D-glucosamine. UTP + N-Acetyl-alpha-D-glucosamine 1-phosphate <=> Diphosphate + UDP-N-acetyl-alpha-D-glucosamine (R00416, EC 2.7.7.23). Catalysed by bifunctional UDP-N-acetylglucosamine pyrophosphorylase / glucosamine-1-phosphate N-acetyltransferase: glmU.
5) UDP-N-acetyl-alpha-D-glucosamine => UDP-N-acetyl-3-(1-carboxyvinyl)-D-glucosamine. Phosphoenolpyruvate + UDP-N-acetyl-alpha-D-glucosamine <=> UDP-N-acetyl-3-(1-carboxyvinyl)-D-glucosamine + Orthophosphate (R00660, EC 2.5.1.7). Catalysed by UDP-N-acetylglucosamine 1-carboxyvinyltransferase: murA (A20_0628), murA (A20_1141c).
6) UDP-N-acetyl-3-(1-carboxyvinyl)-D-glucosamine => UDP-N-acetylmuramate. UDP-N-acetylmuramate + NAD+ <=> UDP-N-acetyl-3-(1-carboxyvinyl)-D-glucosamine + NADH + H+ (R03191, EC 1.3.1.98). Catalysed by UDP-N-acetylmuramate dehydrogenase: murB (A20_0864). Alternatively: UDP-N-acetylmuramate + NADP+ <=> UDP-N-acetyl-3-(1-carboxyvinyl)-D-glucosamine + NADPH + H+ (R03192, EC 1.3.1.98). Catalysed by UDP-N-acetylmuramate dehydrogenase: murB.

## Reaction sequence 2
1) D-Glucose 1-phosphate => dTDP-glucose. dTTP + D-Glucose 1-phosphate <=> Diphosphate + dTDP-glucose (R02328, EC 2.7.7.24). Catalysed by glucose-1-phosphate thymidylyltransferase: rfbA (A20_0778).
2) dTDP-glucose => dTDP-4-oxo-6-deoxy-D-glucose. dTDP-glucose <=> dTDP-4-oxo-6-deoxy-D-glucose + H2O (R06513, EC 4.2.1.46). Catalysed by dTDP-glucose 4,6-dehydratase: rfbB (A20_0780).
3) dTDP-4-oxo-6-deoxy-D-glucose <=> dTDP-4-dehydro-beta-L-rhamnose (R06514, EC 5.1.3.13). Catalysed by dTDP-4-dehydrorhamnose 3,5-epimerase: rfbC (A20_0779).
4) dTDP-4-dehydro-beta-L-rhamnose => dTDP-L-rhamnose. dTDP-L-rhamnose + NADP+ <=> dTDP-4-dehydro-beta-L-rhamnose + NADPH + H+ (R02777, EC 1.1.1.133). Catalysed by dTDP-4-dehydrorhamnose reductase: rfbD (A20_0646).

## Reaction sequence 3
1) alpha-D-Glucose => alpha-D-Glucose 6-phosphate. ATP + alpha-D-Glucose <=> ADP + alpha-D-Glucose 6-phosphate (R01786, EC 2.7.1.2). Catalysed by glucokinase: glcK (A20_1291c).
2) alpha-D-Glucose 6-phosphate => D-Glucose 1-phosphate. D-Glucose 1-phosphate <=> alpha-D-Glucose 6-phosphate (R00959, EC 5.4.2.2). Catalysed by phosphoglucomutase: pgmA (A20_0974), pgm (A20_1269c).
3) D-Glucose 1-phosphate => UDP-glucose. UTP + D-Glucose 1-phosphate <=> Diphosphate + UDP-glucose (R00289, EC 2.7.7.9). Catalysed by UTP--glucose-1-phosphate uridylyltransferase: galU (A20_0239c), galU (A20_1897).

## Further reactions
D-Fructose 6-phosphate <=> D-Mannose 6-phosphate. D-Mannose 6-phosphate <=> D-Fructose 6-phosphate (R00772, EC 5.3.1.8). Catalysed by mannose-6-phosphate isomerase: manA (A20_1587c).
UDP-glucose => UDP-glucuronate. UDP-glucose + H2O + 2 NAD+ <=> UDP-glucuronate + 2 NADH + 2 H+ (R00286, EC 1.1.1.22). Catalysed by UDPglucose 6-dehydrogenase: hasB (A20_0493), hasB (A20_1896).
alpha-D-Glucose 6-phosphate <=> D-Fructose 6-phosphate (R13199, EC 5.3.1.9). Catalysed by glucose-6-phosphate isomerase: pgi (A20_0234).
D-Fructose => D-Fructose 6-phosphate. ATP + D-Fructose <=> ADP + D-Fructose 6-phosphate (R00760, EC 2.7.1.4). Catalysed by fructokinase: scrK (A20_1588c).

Name of this pathway: Biosynthesis of nucleotide sugars - Streptococcus pyogenes A20 (serotype M1)
KEGG pathway spya01250
Class: Pathway map

## Modules complete in this genome
UDP-Glc biosynthesis, Glc => UDP-Glc (M00549)
dTDP-L-Rha biosynthesis, Glc-1P => dTDP-L-Rha (M00793)
UDP-GlcNAc biosynthesis, prokaryotes, Fru-6P => UDP-GlcNAc (M00909)
UDP-MurNAc biosynthesis, Fru-6P => UDP-MurNAc (M00995)
